1262818.0 (lanl/friendlyNets): Exchange and demand reactions
Organism: Clostridium sp. CAG:533
68 reactions.

Boundary reactions, extracellular space, both ways: Pb; Cd2+; L-Glutamate; Na+; Cu2+; L-Arginine; Ornithine; Formate; H+; Hg2+; H2O; Mg; fe3; CO2.
Boundary reactions, cytosol, leaves the system: Biomass; glycogen(n-1); S-Adenosyl-4-methylthio-2-oxobutanoate.
Boundary reactions, extracellular space, enters the system: L-Lysine; gly-asp-L; Gly-Gln; NADP; CMP; Mn2+; Deoxyadenosine; gly-pro-L; Spermidine; Folate; Myristic acid; L-Histidine; Riboflavin; Chorismate; dATP; L-Tryptophan; AMP; K+; Thiamine phosphate; Gly-Met; 5-Aminolevulinate; GSH; meso-2,6-Diaminopimelate; TTP; Zn2+; Co2+; Ca2+; CoA; Ala-Leu; BET; GTP; 8-Amino-7-oxononanoate; Heme; L-Tyrosine; Glycogen; ddca; Cl-; UMP; L-Isoleucine; L-Valine; Fe2+; Deoxyguanosine; gly-asn-L; S-Adenosyl-L-methionine; L-Phenylalanine; 4-Hydroxybenzoate; Cytidine; 1,2-Diacyl-sn-glycerol dioctadecanoyl; Ala-Ala.
Boundary reactions, extracellular space, leaves the system: Phosphate; 7-8-Diaminononanoate.